epoxysqualene biosynthesis in an organism or community that the file does not name
Subsystem of bin_055 (David-Lee86/min-com-choc), a genome-scale metabolic model of an organism or community that the file does not name. It holds 3 reactions and 2 genes.

- 2 (2E,6E)-farnesyl diphosphate => presqualene diphosphate + diphosphate in the cytosol. Farnesyl-diphosphate:farnesyl-diphosphate farnesyltransferase, no gene assigned.
- presqualene diphosphate + NAD(P)H + H+ => squalene + NAD(P)+ + diphosphate in the cytosol. squalene synthase, no gene assigned.
- squalene + dioxygen + a reduced [NADPH-hemoprotein reductase] => (3S)-2,3-epoxy-2,3-dihydrosqualene + H2O + an oxidized [NADPH-hemoprotein reductase] in the cytosol. Squalene,hydrogen-donor:oxygen oxidoreductase (2,3-epoxidizing), encoded by (bin_055_contig40_176973_177464_+) or (bin_055_contig40_176327_176824_+).